ModelinRefCondition_pppg9 (SystemsBioinformatics/cbmpy): Transport
Organism: an organism or community that the file does not name
35 reactions.
The model file names no subsystems; reactions are grouped by the subsystem or pathway that their identifiers have in BiGG, VMH, KEGG or MetaCyc, so a group may be only a fragment of its pathway.

reaction | equation | compartment | EC | gene rule | PMID
ETOHtpp | Ethanol [periplasm] ⇌ Ethanol [cytosol] | several | - | - | -
D-fructose transport in via proton symport (periplasm) | H+ [periplasm] + D-Fructose [periplasm] → H+ [cytosol] + D-Fructose [cytosol] | several | - | - | -
sucrose ABC transporter (periplasm) | ATP [cytosol] + H2O [cytosol] + Sucrose [periplasm] → ADP [cytosol] + H+ [cytosol] + Phosphate [cytosol] + Sucrose [cytosol] | several | - | - | -
pyruvate transport via diffusion (periplasm to cytosol) | H+ [periplasm] + Pyruvate [periplasm] ⇌ H+ [cytosol] + Pyruvate [cytosol] | several | - | - | -
spermidine transport in via proton symport | H+ [periplasm] + Spermidine [periplasm] → H+ [cytosol] + Spermidine [cytosol] | several | - | - | -
alpha-ketoglutarate transport via diffusion (periplasm to cytosol) | H+ [periplasm] + 2-Oxoglutarate [periplasm] ⇌ H+ [cytosol] + 2-Oxoglutarate [cytosol] | several | - | - | -
Cobalt (Co+2) ABC transporter (periplasm) | ATP [cytosol] + H2O [cytosol] + Co2+ [periplasm] → ADP [cytosol] + H+ [cytosol] + Phosphate [cytosol] + Co2+ [cytosol] | several | - | - | -
ARGDH | H2O [cytosol] + L-Arginine [cytosol] + FAD [cytosol] → Ammonium [cytosol] + 5-Guanidino-2-oxopentanoate [cytosol] + FADH2 [extracellular space] | several | - | - | -
Photon transport ext | Photon [extracellular space] ⇌ Photon [periplasm] | several | - | - | -
Photon transport pp | Photon [periplasm] ⇌ Photon [cytosol] | several | - | - | -
Copper (Cu+2) ABC transporter (periplasm) | ATP [cytosol] + H2O [cytosol] + Cu2+ [periplasm] → ADP [cytosol] + H+ [cytosol] + Phosphate [cytosol] + Cu2+ [cytosol] | several | - | - | -
Copper (Cu+2) ABC transporter (periplasm) | ATP [cytosol] + H2O [cytosol] + Cu2+ [cytosol] → ADP [cytosol] + H+ [cytosol] + Phosphate [cytosol] + Cu2+ [thylakoid lumen] | several | 3.6.3, 3.6.3.4 | - | -
Active co2 transporter facilitator (tilacoide) | 3 H+ [cytosol] + H2O [cytosol] + NADPH [cytosol] + Plastoquinone [thylakoid lumen] + CO2 [periplasm] → NADP+ [cytosol] + Bicarbonate [cytosol] + 3 H+ [thylakoid lumen] + Plastoquinol [thylakoid lumen] | several | - | - | -
succinate transport via diffusion (periplasm to cytosol) | H+ [periplasm] + Succinate [periplasm] ⇌ H+ [cytosol] + Succinate [cytosol] | several | - | - | -
SUCD2pp | Plastoquinone [periplasm] + FADH2 [extracellular space] → Plastoquinol [periplasm] + FAD [cytosol] | several | - | - | -
glycine transport via ABC system | ATP [cytosol] + H2O [cytosol] + Glycine [periplasm] → ADP [cytosol] + H+ [cytosol] + Phosphate [cytosol] + Glycine [cytosol] | several | - | - | -
Glucosylglycerol transport via diffusion (extracellular to periplasm) | 2-(beta-D-Glucosyl)-sn-glycerol [extracellular space] ⇌ 2-(beta-D-Glucosyl)-sn-glycerol [periplasm] | several | - | - | -
Glucosylglycerol ABC transporter (periplasm) | ATP [cytosol] + H2O [cytosol] + 2-(beta-D-Glucosyl)-sn-glycerol [periplasm] → ADP [cytosol] + H+ [cytosol] + Phosphate [cytosol] + 2-(beta-D-Glucosyl)-sn-glycerol [cytosol] | several | - | - | -
pyruvate transport via diffusion (periplasm to cytosol) | H+ [periplasm] + Citrate [periplasm] ⇌ H+ [cytosol] + Citrate [cytosol] | several | - | - | -
SUCD2u | Plastoquinone [thylakoid lumen] + FADH2 [extracellular space] → Plastoquinol [thylakoid lumen] + FAD [cytosol] | several | - | - | -
Ni (Ni+2) transport via diffusion (extracellular to periplasm) | nickel [extracellular space] ⇌ nickel [periplasm] | several | - | - | -
Nickle (Ni+2) ABC transporter (periplasm) | ATP [cytosol] + H2O [cytosol] + nickel [periplasm] → ADP [cytosol] + H+ [cytosol] + Phosphate [cytosol] + nickel [cytosol] | several | - | - | -
L-serine transport via ABC system (periplasm) | ATP [cytosol] + H2O [cytosol] + L-Serine [periplasm] → ADP [cytosol] + H+ [cytosol] + Phosphate [cytosol] + L-Serine [cytosol] | several | - | - | -
NDH2_pp | H+ [cytosol] + NADH [cytosol] + Plastoquinone [periplasm] → NAD+ [cytosol] + Plastoquinol [periplasm] | several | - | - | -
Malate transport via diffusion (periplasm to cytosol) | H+ [periplasm] + L-Malate [periplasm] ⇌ H+ [cytosol] + L-Malate [cytosol] | several | - | - | -
Potasium transport via diffusion (extracellular to periplasm) | potassium [extracellular space] ⇌ potassium [periplasm] | several | - | - | -
Potasium ireversible transport (periplasm) | H+ [periplasm] + potassium [periplasm] → H+ [cytosol] + potassium [cytosol] | several | - | - | -
TRAP system glutamate simport (periplasm) | H+ [periplasm] + L-Glutamate [periplasm] → H+ [cytosol] + L-Glutamate [cytosol] | several | - | - | -
fumarate transport via diffusion (periplasm to cytosol) | H+ [periplasm] + Fumarate [periplasm] ⇌ H+ [cytosol] + Fumarate [cytosol] | several | - | - | -
Active co2 transporter facilitator (periplasm) | 3 H+ [cytosol] + H2O [cytosol] + NADPH [cytosol] + Plastoquinone [periplasm] + CO2 [periplasm] → NADP+ [cytosol] + Bicarbonate [cytosol] + 3 H+ [periplasm] + Plastoquinol [periplasm] | several | - | - | -
O2 transport (diffusion), pp | O2 [periplasm] ⇌ O2 [cytosol] | several | - | - | -
BiomassPept | Peptidoglycan subunit of Synechocystis sp. PCC8603 [periplasm] + 0.83 ATP [cytosol] + 0.83 H2O [cytosol] → 0.83 ADP [cytosol] + 0.83 Phosphate [cytosol] + 0.83 H+ [cytosol] + Biomass Peptidoglycan [periplasm] | several | - | - | -
23DBtex | butane-2,3-diol [extracellular space] ⇌ butane-2,3-diol [periplasm] | several | - | - | -
23DBtpp | butane-2,3-diol [periplasm] ⇌ butane-2,3-diol [cytosol] | several | - | - | -
iron (III) transport via ABC system | ATP [cytosol] + H2O [cytosol] + Fe3+ [periplasm] → ADP [cytosol] + H+ [cytosol] + Phosphate [cytosol] + Fe3+ [cytosol] | several | 3.6.3.30 | - | -